AGORA2 Streptococcus mutans GS 5: Glycolysis/gluconeogenesis
Organism: Streptococcus mutans GS 5
30 reactions and 50 genes.

- H2O + Salicin 6-phosphate → 2-(Hydroxymethyl)phenol + D-Glucose 6-phosphate in the cytosol. 6-phospho-beta-glucosidase (EC 3.2.1.86), encoded by WP_002282522.1 or SMUGS5_RS07215 or WP_002266490.1 or SMUGS5_RS04420 or SMUGS5_RS04930 or WP_002270486.1.
- D-Glucose 6-phosphate ⇌ beta-D-glucose 6-phosphate in the cytosol. alpha-D-Glucose 6-phosphate ketol-isomerase (EC 5.3.1.9), encoded by WP_014834844.1 or I6L88_RS07480 [WP_002266501.1] or SMUGS5_RS01330 or SMUGS5_RS01790.
- beta-D-glucose 6-phosphate ⇌ D-Fructose 6-phosphate in the cytosol. beta-D-Glucose 6-phosphate ketol-isomerase (EC 5.3.1.9), encoded by WP_014834844.1 or I6L88_RS07480 [WP_002266501.1] or SMUGS5_RS01330 or SMUGS5_RS01790.
- ATP + D-Fructose 6-phosphate → ADP + D-Fructose 1,6-bisphosphate + H+ in the cytosol. Phosphofructokinase (EC 2.7.1.11), encoded by 1198676.3.1079_22.peg.
- D-Fructose 1,6-bisphosphate ⇌ Dihydroxyacetone phosphate + Glyceraldehyde 3-phosphate in the cytosol. Fructose-Bisphosphate Aldolase (EC 4.1.2.13), encoded by 1198676.3.449_5.peg or 1198676.3.81_5.peg.
- Dihydroxyacetone phosphate ⇌ Glyceraldehyde 3-phosphate in the cytosol. Triose-Phosphate Isomerase (EC 5.3.1.1), encoded by 1198676.3.642_45.peg.
- Glyceraldehyde 3-phosphate + H2O + NADP+ → 3-Phospho-D-glycerate + 2 H+ + NADPH in the cytosol. glyceraldehyde-3-phosphate dehydrogenase (NADP+) irreversible, encoded by SMUGS5_RS03070.
- 3-Phospho-D-glycerate + ATP ⇌ 3-Phospho-D-glyceroyl phosphate + ADP in the cytosol. Phosphoglycerate Kinase (EC 2.7.2.3), encoded by 1198676.3.296_30.peg.
- Glyceraldehyde 3-phosphate + NAD+ + phosphate ⇌ 3-Phospho-D-glyceroyl phosphate + H+ + NADH in the cytosol. Glyceraldehyde-3-Phosphate Dehydrogenase (EC 1.2.1.12, 1.2.1.59), encoded by 1198676.3.341_11.peg.
- Glyceraldehyde 3-phosphate + NADP+ + phosphate ⇌ 3-Phospho-D-glyceroyl phosphate + H+ + NADPH in the cytosol. D-Glyceraldehyde-3-phosphate:NADP+ oxidoreductase(phosphorylating) (EC 1.2.1.13, 1.2.1.59), encoded by 1198676.3.607_12.peg.
- D-Glycerate 2-phosphate ⇌ 3-Phospho-D-glycerate in the cytosol. Phosphoglycerate Mutase (EC 5.4.2.1, 5.4.2.11, 5.4.2.12), encoded by 1198676.3.531_33.peg.
- D-Glucose 6-phosphate ⇌ D-Fructose 6-phosphate in the cytosol. Glucose-6-Phosphate Isomerase (EC 5.3.1.9), encoded by 1198676.3.247_27.peg or 1198676.3.342_27.peg.
- D-Glucose 1-phosphate ⇌ D-Glucose 6-phosphate in the cytosol. Phosphoglucomutase (EC 5.4.2.2, 5.4.2.5, 5.4.2.8), encoded by SMUGS5_RS04815 or WP_014834967.1.
- H2O + Salicin 6-phosphate → 2-(Hydroxymethyl)phenol + beta-D-glucose 6-phosphate in the cytosol. Salicin 6 phosphate glucohydrolase (EC 3.2.1.86), encoded by (SMUGS5_RS07215 or WP_002282522.1 or WP_002270486.1 or WP_002266490.1 or SMUGS5_RS04420 or SMUGS5_RS04930) or (WP_002282522.1 or SMUGS5_RS07215 or WP_002266490.1 or SMUGS5_RS04420 or SMUGS5_RS04930 or WP_002270486.1).
- Arbutin 6-phosphate + H2O → D-Glucose 6-phosphate + Hydroquinone in the cytosol. Arbutin 6-phosphate glucohydrolase (EC 3.2.1.86), encoded by WP_002270486.1 or WP_002266490.1 or SMUGS5_RS04420 or SMUGS5_RS04930 or SMUGS5_RS07215 or WP_002282522.1.
- Arbutin 6-phosphate + H2O → beta-D-glucose 6-phosphate + Hydroquinone in the cytosol. Arbutin 6-phosphate glucohydrolase (EC 3.2.1.86), encoded by (WP_002270486.1 or SMUGS5_RS04930 or WP_002266490.1 or SMUGS5_RS04420 or SMUGS5_RS07215 or WP_002282522.1) or (SMUGS5_RS07215 or WP_002282522.1 or WP_002270486.1 or WP_002266490.1 or SMUGS5_RS04420 or SMUGS5_RS04930).
- Acetate + ATP + CoA → Acetyl-CoA + AMP + Diphosphate in the cytosol. Acetyl Coenzyme A Synthetase (EC 6.2.1.1), no gene assigned.
- S-Acetyldihydrolipoamide + CoA ⇌ Acetyl-CoA + dihydrolipoamide in the cytosol. pyruvate dehydrogenase (dihydrolipoamide) reversible (EC 2.3.1.12), encoded by SMUGS5_RS06370 or SMUGS5_RS00625.
- dihydrolipoamide + NAD+ → H+ + lipoamide + NADH in the cytosol. pyruvate dehydrogenase (dihydrolipoamide dehydrogenase) (EC 1.8.1.4), encoded by SMUGS5_RS06385 or SMUGS5_RS00630.
- Ethanol + NAD+ ⇌ Acetaldehyde + H+ + NADH in the cytosol. alcohol dehydrogenase (ethanol) (EC 1.1.1.1, 1.1.1.71), encoded by (SMUGS5_RS00705 or SMUGS5_RS08445) or (SMUGS5_RS00705 or SMUGS5_RS08445).
- 6-Phospho-beta-D-glucosyl-(1,4)-D-glucose + H2O → D-Glucose 6-phosphate + D-glucose in the cytosol. 6-phospho-beta-glucosidase (EC 3.2.1.86), encoded by (WP_002282522.1 or SMUGS5_RS07215 or SMUGS5_RS04930 or WP_002266490.1 or SMUGS5_RS04420 or WP_002270486.1) or (WP_002270486.1 or SMUGS5_RS04930 or WP_002266490.1 or SMUGS5_RS04420 or SMUGS5_RS07215 or WP_002282522.1).
- beta D-glucose ⇌ D-glucose in the cytosol. aldose 1-epimerase (glucose), reversible (EC 5.1.3.3), encoded by SMUGS5_RS08045 or I6L88_RS00900 [WP_002263678.1].
- ATP + D-glucose → ADP + D-Glucose 6-phosphate + H+ in the cytosol. Hexokinase (D-Glucose:ATP) (EC 2.7.1.1, 2.7.1.2), encoded by I6L88_RS06355 [WP_002268147.1] or SMUGS5_RS02480.
- D-Glycerate 2-phosphate ⇌ H2O + Phosphoenolpyruvate in the cytosol. Enolase (EC 4.2.1.11), encoded by 1198676.3.1129_3.peg.
- ADP + H+ + Phosphoenolpyruvate → ATP + Pyruvate in the cytosol. Pyruvate Kinase (EC 2.7.1.40), encoded by 1198676.3.1078_36.peg.
- L-lactate + NAD+ ⇌ H+ + NADH + Pyruvate in the cytosol. L-Lactate Dehydrogenase (EC 1.1.1.27), encoded by (SMUGS5_RS04990 or I6L88_RS03870 [WP_002262228.1]) or (I6L88_RS03870 [WP_002262228.1] or SMUGS5_RS04990).
- ATP + D-Fructose 1-phosphate → ADP + D-Fructose 1,6-bisphosphate + H+ in the cytosol. fructose-1-phosphate kinase (EC 2.7.1.56), encoded by ((pfkB [WP_002262019.1] or SMUGS5_RS03945 or WP_002268991.1 or SMUGS5_RS00555) and (SMUGS5_RS00555 or SMUGS5_RS06685 or lacC [WP_002273847.1])) or (WP_014834935.1 or SMUGS5_RS04020).
- ATP + D-Glucose 1-phosphate + H+ → ADP alpha-D-glucoside(2-) + Diphosphate in the cytosol. glucose-1-phosphate adenylyltransferase (EC 2.7.7.27), encoded by SMUGS5_RS06920 and (I6L88_RS02030 [WP_002262950.1] or SMUGS5_RS06925).
- ATP + beta D-glucose → ADP + beta-D-glucose 6-phosphate + H+ in the cytosol. ATPD-glucose 6-phosphotransferase (EC 2.7.1.1), encoded by SMUGS5_RS02480 or I6L88_RS06355 [WP_002268147.1].
- ATP + D-Tagatose 6-phosphate → ADP + H+ + D-Tagatose 1,6-biphosphate in the cytosol. Phosphofructokinase (EC 2.7.1.11), encoded by ((lacC [WP_002273847.1] or SMUGS5_RS00555 or SMUGS5_RS06685) and (SMUGS5_RS00555 or pfkB [WP_002262019.1] or SMUGS5_RS03945 or WP_002268991.1)) or SMUGS5_RS05335 or WP_002263586.1 or (WP_014834935.1 or SMUGS5_RS04020).

Genes: WP_002282522.1, SMUGS5_RS07215, WP_002266490.1, SMUGS5_RS04420, SMUGS5_RS04930, WP_002270486.1, SMUGS5_RS00705, SMUGS5_RS08445, SMUGS5_RS03070, 1198676.3.1129_3.peg, 1198676.3.449_5.peg, 1198676.3.81_5.peg, pfkB, SMUGS5_RS03945, WP_002268991.1, SMUGS5_RS00555, SMUGS5_RS06685, lacC, WP_014834935.1, SMUGS5_RS04020, WP_014834844.1, I6L88_RS07480, SMUGS5_RS01330, SMUGS5_RS01790, SMUGS5_RS08045, I6L88_RS00900, 1198676.3.341_11.peg, 1198676.3.607_12.peg, SMUGS5_RS06920, I6L88_RS02030, SMUGS5_RS06925, I6L88_RS06355, SMUGS5_RS02480, SMUGS5_RS04990, I6L88_RS03870, SMUGS5_RS06370, SMUGS5_RS00625, SMUGS5_RS06385, SMUGS5_RS00630, 1198676.3.1079_22.peg, SMUGS5_RS05335, WP_002263586.1, 1198676.3.247_27.peg, 1198676.3.342_27.peg, 1198676.3.296_30.peg, 1198676.3.531_33.peg, SMUGS5_RS04815, WP_014834967.1, 1198676.3.1078_36.peg, 1198676.3.642_45.peg